# De Novo Triacylglycerol Biosynthesis TG(21:0/14:0/19:0) (SMP0026356, PW027231)

Organism: Homo sapiens
Category: Metabolic

## Reactions and transport
1. NADH + Dihydroxyacetone phosphate + Hydrogen Ion => NAD + Glycerol 3-phosphate; catalyst: Glycerol-3-phosphate dehydrogenase [NAD(+)], cytoplasmic (GPD1)
2. Heneicosanoyl-CoA + Glycerol 3-phosphate => Coenzyme A + LPA(21:0/0:0); catalyst: Glycerol-3-phosphate acyltransferase 1, mitochondrial (GPAM)
3. LPA(21:0/0:0) + Tetradecanoyl-CoA => Coenzyme A + PA(21:0/14:0); catalyst: 1-acyl-sn-glycerol-3-phosphate acyltransferase alpha (AGPAT1)
4. Water + PA(21:0/14:0) => DG(21:0/14:0/0:0) + Phosphate; catalyst: Phosphatidate phosphatase LPIN1 (LPIN1)
5. Nonadecanoyl-CoA + DG(21:0/14:0/0:0) => Coenzyme A + TG(21:0/14:0/19:0); catalyst: Diacylglycerol O-acyltransferase 1 (DGAT1)

## Linked pathways
Glycolysis via Dihydroxyacetone phosphate

## Proteins
Glycerol-3-phosphate acyltransferase 1, mitochondrial (GPAM, Q9HCL2); Glycerol-3-phosphate dehydrogenase [NAD(+)], cytoplasmic (GPD1, P21695); 1-acyl-sn-glycerol-3-phosphate acyltransferase alpha (AGPAT1, Q99943); Diacylglycerol O-acyltransferase 1 (DGAT1, O75907); Phosphatidate phosphatase LPIN1 (LPIN1, Q14693)

## Metabolites
Coenzyme A; DG(21:0/14:0/0:0); Dihydroxyacetone phosphate; Glycerol 3-phosphate; Heneicosanoyl-CoA; Hydrogen Ion; LPA(21:0/0:0); NAD; NADH; Nonadecanoyl-CoA; PA(21:0/14:0); Phosphate; TG(21:0/14:0/19:0); Tetradecanoyl-CoA; Water

## Summary
A triglyceride (TG, triacylglycerol, TAG, or triacylglyceride) is an ester derived from glycerol and three fatty acids. Triglycerides are the main constituents of body fat in humans and other animals, as well as vegetable fat. They are also present in the blood to enable the bidirectional transference of adipose fat and blood glucose from the liver, and are a major component of human skin oils. (Wikipedia) De novo biosynthesis of triglycerides is also known as the phosphatidic acid pathway, and it is mainly associated with the liver and adipose tissue. All membrane-localized enzymes are coloured dark green in the image. First, dihydroxyacetone phosphate (or glycerone phosphate) from glycolysis is used by the cytosolic enzyme glycerol-3-phosphate dehydrogenase [NAD(+)] to synthesize sn-glycerol 3-phosphate. Second, the mitochondrial outer membrane enzyme glycerol-3-phosphate acyltransferase esterifies an acyl-group to the sn-1 position of sn-glycerol 3-phosphate to form 1-acyl-sn-glycerol 3-phosphate (lysophosphatidic acid or LPA). The next three steps are localized to the endoplasmic reticulum membrane. The enzyme 1-acyl-sn-glycerol-3-phosphate acyltransferase converts LPA into phosphatidic acid (1,2-diacyl-sn-glycerol 3-phosphate) by esterifying an acyl-group to the sn-2 position of the glycerol backbone. Next, magnesium-dependent phosphatidate phosphatase catalyzes the conversion of phosphatidic acid into diacylglycerol. Last, the enzyme diacylglycerol O-acyltransferase synthesizes triacylglycerol from diacylglycerol and a fatty acyl-CoA.

## References
PMID 18238778, PMID 21873652, PMID 16214399, PMID 8944226, PMID 24549054, PMID 7772607, PMID 14702039, PMID 17974005